Cardiolipin Biosynthesis CL(18:2(9Z,12Z)/16:1(9Z)/16:0/18:4(6Z,9Z,12Z,15Z)) (SMP0217036)

Organism: Homo sapiens
Category: Metabolic

Description:
Cardiolipin (CL) is an important component of the inner mitochondrial membrane where it constitutes about 20% of the total lipid composition. It is essential for the optimal function of numerous enzymes that are involved in mitochondrial energy metabolism (Wikipedia). Cardiolipin biosynthesis occurs mainly in the mitochondria, but there also exists an alternative synthesis route for CDP-diacylglycerol that takes place in the endoplasmic reticulum. This second route may supplement this pathway. All membrane-localized enzymes are coloured dark green in the image. First, dihydroxyacetone phosphate (or glycerone phosphate) from glycolysis is used by the cytosolic enzyme glycerol-3-phosphate dehydrogenase [NAD(+)] to synthesize sn-glycerol 3-phosphate. Second, the mitochondrial outer membrane enzyme glycerol-3-phosphate acyltransferase esterifies an acyl-group to the sn-1 position of sn-glycerol 3-phosphate to form 1-acyl-sn-glycerol 3-phosphate (lysophosphatidic acid or LPA). Third, the enzyme 1-acyl-sn-glycerol-3-phosphate acyltransferase converts LPA into phosphatidic acid (PA or 1,2-diacyl-sn-glycerol 3-phosphate) by esterifying an acyl-group to the sn-2 position of the glycerol backbone. PA is then transferred to the inner mitochondrial membrane to continue cardiolipin synthesis. Fourth, magnesium-dependent phosphatidate cytidylyltransferase catalyzes the conversion of PA into CDP-diacylglycerol. Fifth, CDP-diacylglycerol--glycerol-3-phosphate 3-phosphatidyltransferase synthesizes phosphatidylglycerophosphate (PGP). Sixth, phosphatidylglycerophosphatase and protein-tyrosine phosphatase dephosphorylates PGP to form phosphatidylglycerol (PG). Last, cardiolipin synthase catalyzes the synthesis of cardiolipin by transferring a phosphatidyl group from a second CDP-diacylglycerol to PG. It requires a divalent metal cation cofactor.

References:
PMID 16678169, PMID 21173190, PMID 22409430, PMID 16460752, PMID 24549054, PMID 7772607, PMID 14702039, PMID 17974005